One subsystem of Escherichia_28 (cgj-tang/MAMBO_MCMC_run), a genome-scale metabolic model of an organism or community that the file does not name: 17 reactions and 16 genes.
The model file names no subsystems; reactions are grouped by the subsystem or pathway that their identifiers have in BiGG, VMH, KEGG or MetaCyc, so a group may be only a fragment of its pathway.

- ATP + CoA + PACT => PPi + AMP + Phenylacetyl-CoA in the cytosol_0. Phenylacetate:CoA ligase (EC 6.2.1.30), encoded by kb|g.3201.peg.3635.
- NADH + O2 + H+ + 3-Coumaric acid => H2O + NAD + 2,3-dihydroxicinnamic acid in the cytosol_0. 3-hydroxycinnamate hydroxylase (EC 1.14.13.127), encoded by kb|g.3201.peg.3074.
- NAD + cis-3-(3-Carboxyethenyl)-3,5-cyclohexadiene-1,2-diol <=> NADH + H+ + 2,3-dihydroxicinnamic acid in the cytosol_0. 2,3-dihydroxycinnamate dehydrogenase (EC 1.3.1.87), encoded by kb|g.3201.peg.3685.
- O2 + 2,3-dihydroxicinnamic acid => H+ + 2-Hydroxy-6-ketononatrienedioate in the cytosol_0. 2,3-dihydroxycinnamate 1,2-dioxygenase (EC 1.13.11.16), encoded by kb|g.3201.peg.3178.
- H2O + 2-Hydroxy-6-ketononatrienedioate => H+ + Fumarate + Oxopent-4-enoate in the cytosol_0. 2-hydroxy-6-ketononotrienedioate hydrolase (EC 3.7.1.-, 3.7.1.14), encoded by kb|g.3201.peg.3753.
- H2O + Oxopent-4-enoate => 4-Hydroxy-2-oxovalerate in the cytosol_0. 2-oxopent-4-enoate hydratase (EC 4.2.1.80), encoded by kb|g.3201.peg.3351.
- Pyruvate + Acetaldehyde <=> 4-Hydroxy-2-oxovalerate in the cytosol_0. 4-hydroxy-2-oxopentanoate pyruvate-lyase (EC 4.1.3.39), encoded by kb|g.3201.peg.3590.
- NAD + (3S)-3-Hydroxyadipyl-CoA <=> NADH + H+ + 3-Oxoadipyl-CoA in the cytosol_0. (S)-3-hydroxyacyl-CoA:NAD+ oxidoreductase (EC 1.1.1.157, 1.1.1.35), encoded by unknown gene and ((kb|g.3201.peg.2233) or (kb|g.3201.peg.3106)).
- NADH + O2 + H+ + Melilotate => H2O + NAD + 2,3-Dihydroxyphenylpropanoate in the cytosol_0. 3-(2-hydroxyphenyl)propanoate,NADH2:oxygen (EC 1.14.13.4), encoded by kb|g.3201.peg.3074.
- NAD + cis-3-(3-carboxyethyl)-3,5-cyclohexadiene-1,2-diol <=> NADH + H+ + 2,3-Dihydroxyphenylpropanoate in the cytosol_0. 2,3-dihydroxyphenylpropionate dehydrogenase (EC 1.3.1.87), encoded by kb|g.3201.peg.3685.
- O2 + 2,3-Dihydroxyphenylpropanoate => H+ + 2-Hydroxy-6-oxonona-2,4-diene-1,9-dioate in the cytosol_0. 2,3-dihydroxypheylpropionate 1,2-dioxygenase (EC 1.13.11.16), encoded by kb|g.3201.peg.3178.
- H2O + 2-Hydroxy-6-oxonona-2,4-diene-1,9-dioate => Succinate + H+ + Oxopent-4-enoate in the cytosol_0. 2-hydroxy-6-ketonona-2,4-dienedioic acid hydrolase (EC 3.7.1.-, 3.7.1.14), encoded by kb|g.3201.peg.3753.
- NAD + CoA + Acetaldehyde <=> NADH + Acetyl-CoA + H+ in the cytosol_0. acetaldehyde:NAD+ oxidoreductase (CoA-acetylating) (EC 1.2.1.10), encoded by kb|g.3201.peg.3129.
- NADH + O2 + H+ + Dihydro-3-coumaric acid => H2O + NAD + 2,3-Dihydroxyphenylpropanoate in the cytosol_0. 3-(3-hydroxy-phenyl)propionate hydroxylase (EC 1.14.13.127), encoded by kb|g.3201.peg.3074.
- NADH + O2 + H+ + (E)-Cinnamate => NAD + cis-3-(3-Carboxyethenyl)-3,5-cyclohexadiene-1,2-diol in the cytosol_0. trans-Cinnamate,NADH:oxygen oxidoreductase (2,3-hydroxylating) (EC 1.14.12.19), encoded by (kb|g.3201.peg.3327) or (kb|g.3201.peg.3450).
- NADH + O2 + H+ + Phenylpropanoate => NAD + cis-3-(3-carboxyethyl)-3,5-cyclohexadiene-1,2-diol in the cytosol_0. 3-phenylpropanoate,NADH:oxygen oxidoreductase (2,3-hydroxylating) (EC 1.14.12.19), encoded by ((kb|g.3201.peg.3596) and (kb|g.3201.peg.3601)) or (kb|g.3201.peg.3327) or (kb|g.3201.peg.3450).
- 2-Oxoglutarate + L-Phenylalanine <=> L-Glutamate + Phenylpyruvate in the cytosol_0. L-Phenylalanine:2-oxoglutarate aminotransferase (EC 2.6.1.1, 2.6.1.5, 2.6.1.57), encoded by (kb|g.3201.peg.1292) or ((kb|g.3201.peg.581) and unknown gene).

Subsystem: Phenylalanine metabolism